One subsystem of Path2Models BMID000000142755, a genome-scale metabolic model of Mannheimia haemolytica USDA-ARS-USMARC-183: 10 reactions and 9 genes.
The model assigns no subsystems; reactions are grouped by the KEGG pathway of their KEGG reaction, so a group may be only a fragment of its pathway. Arrows are two-way because the pipeline did not curate directions.

1. 1-(5-phospho-D-ribosyl)-ATP:diphosphate phospho-alpha-D-ribosyl-transferase, EC 2.4.2.17
   ATP + 5-phosphoribosyl diphosphate <-> diphosphate(3-) + 1-(5-phospho-D-ribosyl)-ATP  (intracellular)
   Genes: D650_24280

2. Phosphoribosyl-ATP pyrophosphohydrolase, EC 3.6.1.31
   H(+) + diphosphate(3-) + 1-(5-phosphoribosyl)-5'-AMP <-> 1-(5-phospho-D-ribosyl)-ATP + H2O  (intracellular)
   Genes: D650_4690

3. 5-Amino-2-oxopentanoate:2-oxoglutarate aminotransferase, EC 2.6.1.9
   3-(imidazol-4-yl)-2-oxopropyl phosphate(2-) + L-glutamate <-> L-histidinol phosphate(1-) + 2-oxoglutarate  (intracellular)
   Genes: D650_15890 or D650_4600

4. L-Histidinol-phosphate phosphohydrolase, EC 3.1.3.15
   L-histidinol(1+) + phosphate <-> L-histidinol phosphate(1-) + H2O  (intracellular)
   Genes: D650_4610

5. D-erythro-1-(Imidazol-4-yl)glycerol 3-phosphate hydro-lyase, EC 4.2.1.19
   3-(imidazol-4-yl)-2-oxopropyl phosphate(2-) + H2O <-> D-erythro-1-(imidazol-4-yl)glycerol 3-phosphate(2-)  (intracellular)
   Genes: D650_4610

6. R04558, EC 2.4.2.-, 4.1.3.-
   H(+) + D-erythro-1-(imidazol-4-yl)glycerol 3-phosphate(2-) + 5-amino-1-(5-phospho-D-ribosyl)imidazole-4-carboxamide(2-) + L-glutamate <-> 5-[(5-phospho-1-deoxy-D-ribulos-1-ylimino)methylamino]-1-(5-phospho-D-ribosyl)imidazole-4-carboxamide + L-glutamine zwitterion  (intracellular)
   Genes: D650_4670 or D650_4640

7. N-(5'-Phospho-D-ribosylformimino)-5-amino-1- (5''-phospho-D-ribosyl)-4-imidazolecarboxamide ketol-isomerase, EC 5.3.1.16
   1-(5-phospho-D-ribosyl)-5-[(5-phospho-D-ribosylamino)methylideneamino]imidazole-4-carboxamide(4-) <-> 5-[(5-phospho-1-deoxy-D-ribulos-1-ylimino)methylamino]-1-(5-phospho-D-ribosyl)imidazole-4-carboxamide  (intracellular)
   Genes: D650_4660

8. 1-(5-phospho-D-ribosyl)-AMP 1,6-hydrolase, EC 3.5.4.19
   1-(5-phospho-D-ribosyl)-5-[(5-phospho-D-ribosylamino)methylideneamino]imidazole-4-carboxamide(4-) <-> 1-(5-phosphoribosyl)-5'-AMP + H2O  (intracellular)
   Genes: D650_4690

9. L-histidinal:NAD+ oxidoreductase, EC 1.1.1.23
   H2O + L-histidinal + NAD(+) <-> 2 H(+) + NADH(2-) + L-histidine zwitterion  (intracellular)
   Genes: D650_24270

10. L-Histidinol:NAD+ oxidoreductase, EC 1.1.1.23
   H(+) + NADH(2-) + L-histidinal <-> L-histidinol(1+) + NAD(+)  (intracellular)
   Genes: D650_24270

Subsystem: Histidine metabolism